# Metabolic pathways - Flavobacterium okayamense (part 3 of 4)
KEGG pathway fok01100
Organism: Flavobacterium okayamense (Prokaryotes > Bacteria > Bacteroidota > Flavobacterium)
Genes are placed on KEGG's reference pathway by orthology. The organism may not use every step.
Only part of this genome's gene assignments is listed here.

## C1-unit interconversion, prokaryotes (module M00140, partly present)
3) 5,10-Methenyltetrahydrofolate <=> 10-Formyltetrahydrofolate. 5,10-Methenyltetrahydrofolate + H2O <=> 10-Formyltetrahydrofolate + H+ (R01655, EC 3.5.4.9). Catalysed by methylenetetrahydrofolate dehydrogenase (NADP+) / methenyltetrahydrofolate cyclohydrolase: folD.
4) 10-Formyltetrahydrofolate <=> Tetrahydrofolate. Reaction R00943.

## Pantothenate biosynthesis, valine/L-aspartate => pantothenate (module M00119, partly present)
1) L-Valine <=> 3-Methyl-2-oxobutanoic acid. Reaction R01214.
2) 3-Methyl-2-oxobutanoic acid <=> 2-Dehydropantoate. 5,10-Methylenetetrahydrofolate + 3-Methyl-2-oxobutanoic acid + H2O <=> Tetrahydrofolate + 2-Dehydropantoate (R01226, EC 2.1.2.11). Catalysed by 3-methyl-2-oxobutanoate hydroxymethyltransferase: panB (KK2020170_19040).
3) 2-Dehydropantoate <=> (R)-Pantoate. Reaction R02472.
4) New starting compound: L-Aspartate <=> beta-Alanine. L-Aspartate <=> beta-Alanine + CO2 (R00489, EC 4.1.1.11). Catalysed by aspartate 1-decarboxylase: panD (KK2020170_08470).
5) (R)-Pantoate + beta-Alanine <=> Pantothenate. ATP + (R)-Pantoate + beta-Alanine <=> AMP + Diphosphate + Pantothenate (R02473, EC 6.3.2.1). Catalysed by pantoate--beta-alanine ligase: panC (KK2020170_08480).

## Denitrification, nitrate => nitrogen (module M00529, partly present)
1) Nitrate <=> Nitrite. Reaction R00798.
2) Nitrite <=> Nitric oxide. Nitric oxide + H2O + Ferricytochrome c <=> Nitrite + Ferrocytochrome c + H+ (R00783, EC 1.7.2.1). Catalysed by nitrite reductase (NO-forming): KK2020170_11910. Alternatively: Nitric oxide + H2O + Oxidized azurin <=> Nitrite + Reduced azurin + H+ (R00785, EC 1.7.2.1). Catalysed by nitrite reductase (NO-forming): KK2020170_11910.
3) Nitric oxide <=> Nitrous oxide. Reaction R00294.
4) Nitrous oxide <=> Nitrogen. Nitrogen + 2 Ferricytochrome c + H2O <=> Nitrous oxide + 2 Ferrocytochrome c + 2 H+ (R02804, EC 1.7.2.4). Catalysed by nitrous-oxide reductase: nosZ (KK2020170_12060).

## Serine biosynthesis, glycerate-3P => serine (module M00020, partly present)
1) 3-Phospho-D-glycerate <=> 3-Phosphonooxypyruvate. 3-Phospho-D-glycerate + NAD+ <=> 3-Phosphonooxypyruvate + NADH + H+ (R01513, EC 1.1.1.95). Catalysed by D-3-phosphoglycerate dehydrogenase / 2-oxoglutarate reductase: KK2020170_08430, serA (KK2020170_14750).
2) 3-Phosphonooxypyruvate <=> O-Phospho-L-serine. O-Phospho-L-serine + 2-Oxoglutarate <=> 3-Phosphonooxypyruvate + L-Glutamate (R04173, EC 2.6.1.52). Catalysed by phosphoserine aminotransferase: serC (KK2020170_14760).
3) O-Phospho-L-serine <=> L-Serine. Reaction R00582.

## Polyamine biosynthesis, arginine => agmatine => putrescine => spermidine (module M00133, partly present)
1) L-Arginine <=> Agmatine. L-Arginine <=> Agmatine + CO2 (R00566, EC 4.1.1.19). Catalysed by arginine decarboxylase: speA (KK2020170_20110).
2) Agmatine <=> Putrescine. Agmatine + H2O <=> Putrescine + Urea (R01157, EC 3.5.3.11). Catalysed by agmatinase: speB (KK2020170_10860).
3) New starting compound: S-Adenosyl-L-methionine <=> S-Adenosylmethioninamine. Reaction R00178.
4) S-Adenosylmethioninamine + Putrescine <=> Spermidine. Reaction R01920.

## Guanine ribonucleotide degradation, GMP => Urate (module M00959, partly present)
1) GMP <=> Guanosine. GMP + H2O <=> Guanosine + Orthophosphate (R01227, EC 3.1.3.5). Catalysed by 5'-nucleotidase: KK2020170_23730; 5'/3'-nucleotidase: surE (KK2020170_03950).
2) Guanosine <=> Guanine. Guanosine + Orthophosphate <=> Guanine + alpha-D-Ribose 1-phosphate (R02147, EC 2.4.2.1). Catalysed by purine-nucleoside phosphorylase: deoD (KK2020170_13270).
3) Guanine <=> Xanthine. Reaction R01676.
4) Xanthine <=> Urate. Reaction R02103 or R02107.

## Zeaxanthin biosynthesis, lycopene => beta-carotene => zeaxanthin (module M01045, partly present)
1) Lycopene <=> gamma-Carotene. Reaction R05341.
2) gamma-Carotene <=> beta-Carotene. Reaction R03824.
3) beta-Carotene => beta-Cryptoxanthin. beta-Carotene + 2 Reduced ferredoxin + H+ + Oxygen <=> beta-Cryptoxanthin + 2 Oxidized ferredoxin + H2O (R07558, EC 1.14.15.24). Catalysed by beta-carotene 3-hydroxylase: crtZ (KK2020170_00890).
4) beta-Cryptoxanthin => Zeaxanthin. beta-Cryptoxanthin + 2 Reduced ferredoxin + H+ + Oxygen <=> Zeaxanthin + 2 Oxidized ferredoxin + H2O (R07559, EC 1.14.15.24). Catalysed by beta-carotene 3-hydroxylase: crtZ.

## Further reactions
3-Oxopalmitoyl-CoA <=> Tetradecanoyl-CoA + Acetyl-CoA. Tetradecanoyl-CoA + Acetyl-CoA <=> CoA + 3-Oxopalmitoyl-CoA (R03991, EC 2.3.1.16). Catalysed by acetyl-CoA acyltransferase: KK2020170_21660.
3-Oxotetradecanoyl-CoA <=> Lauroyl-CoA + Acetyl-CoA. Lauroyl-CoA + Acetyl-CoA <=> CoA + 3-Oxotetradecanoyl-CoA (R03858, EC 2.3.1.16). Catalysed by acetyl-CoA acyltransferase: KK2020170_21660.
3-Oxododecanoyl-CoA <=> Decanoyl-CoA + Acetyl-CoA. Decanoyl-CoA + Acetyl-CoA <=> CoA + 3-Oxododecanoyl-CoA (R04742, EC 2.3.1.16). Catalysed by acetyl-CoA acyltransferase: KK2020170_21660.
3-Oxodecanoyl-CoA <=> Octanoyl-CoA + Acetyl-CoA. Octanoyl-CoA + Acetyl-CoA <=> CoA + 3-Oxodecanoyl-CoA (R03778, EC 2.3.1.16). Catalysed by acetyl-CoA acyltransferase: KK2020170_21660.
3-Oxooctanoyl-CoA <=> Hexanoyl-CoA + Acetyl-CoA. Hexanoyl-CoA + Acetyl-CoA <=> CoA + 3-Oxooctanoyl-CoA (R04747, EC 2.3.1.16). Catalysed by acetyl-CoA acyltransferase: KK2020170_21660.
3-Oxohexanoyl-CoA <=> Butanoyl-CoA + Acetyl-CoA. Acetyl-CoA + Butanoyl-CoA <=> CoA + 3-Oxohexanoyl-CoA (R01177, EC 2.3.1.16). Catalysed by acetyl-CoA acyltransferase: KK2020170_21660.
Crotonoyl-CoA <=> (S)-3-Hydroxybutanoyl-CoA. (S)-3-Hydroxybutanoyl-CoA <=> Crotonoyl-CoA + H2O (R03026, EC 4.2.1.150). Catalysed by short-chain-enoyl-CoA hydratase: crt (KK2020170_07850).
Acetoacetyl-CoA <=> Acetyl-CoA. 2 Acetyl-CoA <=> CoA + Acetoacetyl-CoA (R00238, EC 2.3.1.16). Catalysed by acetyl-CoA acyltransferase: KK2020170_21660.
Acetyl-CoA <=> Malonyl-CoA. ATP + Acetyl-CoA + HCO3- <=> ADP + Orthophosphate + Malonyl-CoA (R00742, EC 6.4.1.2). Catalysed by acetyl-CoA carboxylase carboxyl transferase subunit alpha: accA (KK2020170_24880); acetyl-CoA carboxylase carboxyl transferase subunit beta: accD (KK2020170_03530); acetyl-CoA carboxylase biotin carboxyl carrier protein: accB (KK2020170_04960).
Propanoyl-CoA <=> (S)-Methylmalonyl-CoA. ATP + Propanoyl-CoA + HCO3- <=> ADP + Orthophosphate + (S)-Methylmalonyl-CoA (R01859, EC 6.4.1.3). Catalysed by propionyl-CoA carboxylase beta subunit: pccB (KK2020170_14370).
Malonyl-CoA + Acyl-carrier protein <=> Malonyl-[acyl-carrier protein]. Malonyl-CoA + Acyl-carrier protein <=> CoA + Malonyl-[acyl-carrier protein] (R01626, EC 2.3.1.39). Catalysed by [acyl-carrier-protein] S-malonyltransferase: fabD (KK2020170_03060).
3-Oxo-OPC8-CoA <=> OPC6-CoA. OPC6-CoA + Acetyl-CoA <=> CoA + 3-Oxo-OPC8-CoA (R07891, EC 2.3.1.16). Catalysed by acetyl-CoA acyltransferase: KK2020170_21660.
3-Oxo-OPC6-CoA <=> OPC4-CoA. OPC4-CoA + Acetyl-CoA <=> CoA + 3-Oxo-OPC6-CoA (R07895, EC 2.3.1.16). Catalysed by acetyl-CoA acyltransferase: KK2020170_21660.
3-Oxo-OPC4-CoA <=> (+)-7-Isojasmonic acid CoA. (+)-7-Isojasmonic acid CoA + Acetyl-CoA <=> CoA + 3-Oxo-OPC4-CoA (R07899, EC 2.3.1.16). Catalysed by acetyl-CoA acyltransferase: KK2020170_21660.
2-Oxoglutarate <=> L-Glutamate. L-Glutamate + NADP+ + H2O <=> 2-Oxoglutarate + Ammonia + NADPH + H+ (R00248, EC 1.4.1.4). Catalysed by glutamate dehydrogenase (NADP+): gdhA (KK2020170_05850).
D-Erythrose 4-phosphate + Glycerone phosphate <=> Sedoheptulose 1,7-bisphosphate. Sedoheptulose 1,7-bisphosphate <=> Glycerone phosphate + D-Erythrose 4-phosphate (R01829, EC 4.1.2.13). Catalysed by fructose-bisphosphate aldolase, class II: fbaA.
15-cis-Phytoene <=> all-trans-Phytofluene. 15-cis-Phytoene + Acceptor <=> all-trans-Phytofluene + Reduced acceptor (R09692, EC 1.3.99.28, 1.3.99.29, 1.3.99.31). Catalysed by phytoene desaturase: crtI (KK2020170_00910).
all-trans-Phytofluene <=> all-trans-zeta-Carotene. all-trans-Phytofluene + Acceptor <=> all-trans-zeta-Carotene + Reduced acceptor (R04787, EC 1.3.99.28, 1.3.99.29, 1.3.99.31). Catalysed by phytoene desaturase: crtI.
all-trans-zeta-Carotene <=> all-trans-Neurosporene. all-trans-zeta-Carotene + Reduced acceptor + Oxygen <=> all-trans-Neurosporene + 2 H2O + Acceptor (R04798, EC 1.3.99.26, 1.3.99.28, 1.3.99.31). Catalysed by phytoene desaturase: crtI.
all-trans-Neurosporene <=> Lycopene. all-trans-Neurosporene + Reduced acceptor + Oxygen <=> Lycopene + Acceptor + 2 H2O (R04800, EC 1.3.99.26, 1.3.99.31). Catalysed by phytoene desaturase: crtI.
(R)-Mevalonate <=> (R)-5-Phosphomevalonate. ATP + (R)-Mevalonate <=> ADP + (R)-5-Phosphomevalonate (R02245, EC 2.7.1.36). Catalysed by mevalonate kinase: mvaK (KK2020170_04140).
Isopentenyl diphosphate <=> Dimethylallyl diphosphate (R01123, EC 5.3.3.2). Catalysed by isopentenyl-diphosphate Delta-isomerase: idi (KK2020170_00750).
Glutaryl-CoA <=> Crotonoyl-CoA. Glutaryl-CoA + Electron-transferring flavoprotein <=> Crotonoyl-CoA + Reduced electron-transferring flavoprotein + CO2 (R02488, EC 1.3.8.6). Catalysed by glutaryl-CoA dehydrogenase: gcdH (KK2020170_09350).
L-2-Aminoadipate 6-semialdehyde <=> L-2-Aminoadipate (R13037). Catalysed by L-aminoadipate-semialdehyde dehydrogenase: pcd (KK2020170_06260).
alpha-D-Glucose 6-phosphate <=> beta-D-Glucose 6-phosphate (R02739, EC 5.3.1.9). Catalysed by glucose-6-phosphate isomerase: pgi.
Malonyl-[acp] methyl ester <=> 3-Ketoglutaryl-[acp] methyl ester. Malonyl-[acp] methyl ester + Malonyl-[acyl-carrier protein] <=> 3-Ketoglutaryl-[acp] methyl ester + CO2 + Acyl-carrier protein (R10115, EC 2.3.1.179). Catalysed by 3-oxoacyl-[acyl-carrier-protein] synthase II: fabF.
Enoylglutaryl-[acp] methyl ester <=> Glutaryl-[acp] methyl ester. Enoylglutaryl-[acp] methyl ester + NADPH + H+ <=> Glutaryl-[acp] methyl ester + NADP+ (R10118, EC 1.3.1.10). Catalysed by enoyl-[acyl-carrier protein] reductase I: KK2020170_23640.
Glutaryl-[acp] methyl ester <=> 3-Ketopimeloyl-[acp] methyl ester. Glutaryl-[acp] methyl ester + Malonyl-[acyl-carrier protein] <=> 3-Ketopimeloyl-[acp] methyl ester + CO2 + Acyl-carrier protein (R10119, EC 2.3.1.179). Catalysed by 3-oxoacyl-[acyl-carrier-protein] synthase II: fabF.
Enoylpimeloyl-[acp] methyl ester <=> Pimeloyl-[acyl-carrier protein] methyl ester. Enoylpimeloyl-[acp] methyl ester + NADPH + H+ <=> Pimeloyl-[acyl-carrier protein] methyl ester + NADP+ (R10122, EC 1.3.1.10). Catalysed by enoyl-[acyl-carrier protein] reductase I: KK2020170_23640.
Uridine <=> alpha-D-Ribose 1-phosphate. Uridine + Orthophosphate <=> Uracil + alpha-D-Ribose 1-phosphate (R01876, EC 2.4.2.3). Catalysed by uridine phosphorylase: udp (KK2020170_19700).
Thiamin monophosphate <=> Thiamin diphosphate. ATP + Thiamin monophosphate <=> ADP + Thiamin diphosphate (R00617, EC 2.7.4.16). Catalysed by thiamine-monophosphate kinase: thiL (KK2020170_05210).
2-Methoxy-6-all-trans-polyprenyl-1,4-benzoquinol <=> 5-Methoxy-2-methyl-3-(all-trans-polyprenyl)benzene-1,4-diol. S-Adenosyl-L-methionine + 2-Methoxy-6-all-trans-polyprenyl-1,4-benzoquinol <=> S-Adenosyl-L-homocysteine + 5-Methoxy-2-methyl-3-(all-trans-polyprenyl)benzene-1,4-diol (R09737, EC 2.1.1.201). Catalysed by demethylmenaquinone methyltransferase / 2-methoxy-6-polyprenyl-1,4-benzoquinol methylase: menG.
UDP-glucose <=> UDP-glucuronate. UDP-glucose + H2O + 2 NAD+ <=> UDP-glucuronate + 2 NADH + 2 H+ (R00286, EC 1.1.1.22). Catalysed by UDPglucose 6-dehydrogenase: ugd (KK2020170_01500).
Phenylacetyl-CoA <=> 2-(1,2-Epoxy-1,2-dihydrophenyl)acetyl-CoA. Phenylacetyl-CoA + Oxygen + NADPH + H+ <=> 2-(1,2-Epoxy-1,2-dihydrophenyl)acetyl-CoA + H2O + NADP+ (R09838, EC 1.14.13.149). Catalysed by ring-1,2-phenylacetyl-CoA epoxidase subunit PaaE: paaE (KK2020170_07220).
3-Oxoadipyl-CoA <=> Succinyl-CoA. Succinyl-CoA + Acetyl-CoA <=> CoA + 3-Oxoadipyl-CoA (R00829, EC 2.3.1.16). Catalysed by acetyl-CoA acyltransferase: KK2020170_21660.
Coproporphyrin III <=> Fe-coproporphyrin III. Fe-coproporphyrin III + 2 H+ <=> Coproporphyrin III + Fe2+ (R11329, EC 4.99.1.9). Catalysed by protoporphyrin/coproporphyrin ferrochelatase: hemH.
4-Methyl-2-oxopentanoate + Thiamin diphosphate <=> 3-Methyl-1-hydroxybutyl-ThPP + CO2 (R07601, EC 1.2.4.4). Catalysed by 2-oxoisovalerate dehydrogenase E1 component: bfmBA (KK2020170_19730).
3-Methyl-1-hydroxybutyl-ThPP + Enzyme N6-(lipoyl)lysine <=> [Dihydrolipoyllysine-residue (2-methylpropanoyl)transferase] S-(3-methylbutanoyl)dihydrolipoyllysine + Thiamin diphosphate (R07602, EC 1.2.4.4). Catalysed by 2-oxoisovalerate dehydrogenase E1 component: bfmBA.
(S)-3-Hydroxy-3-methylglutaryl-CoA <=> Acetoacetate. (S)-3-Hydroxy-3-methylglutaryl-CoA <=> Acetyl-CoA + Acetoacetate (R01360, EC 4.1.3.4). Catalysed by hydroxymethylglutaryl-CoA lyase: mvaB (KK2020170_16990).
D-Glyceraldehyde 3-phosphate + Pyruvate <=> 1-Deoxy-D-xylulose 5-phosphate. Pyruvate + D-Glyceraldehyde 3-phosphate <=> 1-Deoxy-D-xylulose 5-phosphate + CO2 (R05636, EC 2.2.1.7). Catalysed by 1-deoxy-D-xylulose-5-phosphate synthase: dxs (KK2020170_03800).
Oxaloacetate <=> L-Aspartate. L-Aspartate + 2-Oxoglutarate <=> Oxaloacetate + L-Glutamate (R00355, EC 2.6.1.1). Catalysed by aspartate aminotransferase: aspC1, aspC2.
N-Acetyl-L-glutamate 5-semialdehyde <=> N-Acetylornithine. N-Acetylornithine + 2-Oxoglutarate <=> N-Acetyl-L-glutamate 5-semialdehyde + L-Glutamate (R02283, EC 2.6.1.11). Catalysed by acetylornithine/N-succinyldiaminopimelate aminotransferase: argD.
Anthraniloyl-CoA <=> 2-Methylquinolin-4-ol. Anthraniloyl-CoA + 2 Malonyl-CoA <=> 2-Methylquinolin-4-ol + 3 CO2 + 3 CoA (R12049, EC 2.3.1.-). Catalysed by acyl carrier protein: acpP (KK2020170_05570).
Indoleglycerol phosphate <=> Indole. Indoleglycerol phosphate <=> Indole + D-Glyceraldehyde 3-phosphate (R02340, EC 4.2.1.20). Catalysed by tryptophan synthase alpha chain: trpA; tryptophan synthase beta chain: trpB.
Acetate <=> Acetyl-CoA. ATP + Acetate + CoA <=> AMP + Diphosphate + Acetyl-CoA (R00235, EC 6.2.1.1). Catalysed by acetyl-CoA synthetase: acsA (KK2020170_19920).
2-Oxo-3-hydroxy-4-phosphobutanoate <=> O-Phospho-4-hydroxy-L-threonine. O-Phospho-4-hydroxy-L-threonine + 2-Oxoglutarate <=> 2-Oxo-3-hydroxy-4-phosphobutanoate + L-Glutamate (R05085, EC 2.6.1.52). Catalysed by phosphoserine aminotransferase: serC.
3-Amino-2-oxopropyl phosphate <=> Pyridoxine phosphate. 3-Amino-2-oxopropyl phosphate + 1-Deoxy-D-xylulose 5-phosphate <=> Pyridoxine phosphate + Orthophosphate + 2 H2O (R05838, EC 2.6.99.2). Catalysed by pyridoxine 5-phosphate synthase: pdxJ (KK2020170_10500).
Pyridoxine phosphate <=> Pyridoxal phosphate. Pyridoxine phosphate + Oxygen <=> Hydrogen peroxide + Pyridoxal phosphate (R00278, EC 1.4.3.5). Catalysed by pyridoxamine 5'-phosphate oxidase: pdxH (KK2020170_19340).
(R)-5-Diphosphomevalonate <=> Isopentenyl diphosphate. ATP + (R)-5-Diphosphomevalonate <=> ADP + Orthophosphate + Isopentenyl diphosphate + CO2 (R01121, EC 4.1.1.33). Catalysed by diphosphomevalonate decarboxylase: mvaD (KK2020170_04150).
IMP <=> Inosine. IMP + H2O <=> Inosine + Orthophosphate (R01126, EC 3.1.3.5). Catalysed by 5'-nucleotidase: KK2020170_23730; 5'/3'-nucleotidase: surE.
AMP <=> Adenosine. AMP + H2O <=> Adenosine + Orthophosphate (R00183, EC 3.1.3.5). Catalysed by 5'-nucleotidase: KK2020170_23730; 5'/3'-nucleotidase: surE.
Inosine <=> Hypoxanthine. Inosine + Orthophosphate <=> Hypoxanthine + alpha-D-Ribose 1-phosphate (R01863, EC 2.4.2.1). Catalysed by purine-nucleoside phosphorylase: deoD.
Thiamin monophosphate <=> Thiamine. Thiamin monophosphate + H2O <=> Thiamine + Orthophosphate (R02135, EC 3.1.3.100). Catalysed by ribosome biogenesis GTPase / thiamine phosphate phosphatase: rsgA (KK2020170_10780).
UDP-N-acetyl-alpha-D-glucosamine <=> UDP-2-acetamido-2,6-dideoxy-beta-L-arabino-hexos-4-ulose. UDP-N-acetyl-alpha-D-glucosamine <=> UDP-2-acetamido-2,6-dideoxy-beta-L-arabino-hexos-4-ulose + H2O (R09697, EC 4.2.1.115). Catalysed by UDP-N-acetylglucosamine 4,6-dehydratase: KK2020170_15370.
Maleic acid <=> Fumarate (R01087, EC 5.2.1.1). Catalysed by maleate isomerase: maiA (KK2020170_19740).
ADP-glucose <=> Amylose. ADP-glucose + Amylose <=> ADP + Amylose (R02421, EC 2.4.1.21). Catalysed by starch synthase: KK2020170_08490.
(Gal)1 (GlcNAc)2 (S)1 <=> (Gal)1 (GlcNAc)1 (S)1. G13074 + H2O <=> G01391 + N-Acetyl-D-glucosamine (R07809, EC 3.2.1.52). Catalysed by hexosaminidase: KK2020170_03250.
(Gal)1 (GlcNAc)2 (S)2 <=> (Gal)1 (GlcNAc)1 (S)1. G13073 + H2O <=> G01391 + N-Acetyl-D-glucosamine 6-sulfate (R07810, EC 3.2.1.52). Catalysed by hexosaminidase: KK2020170_03250.
7,8-Dihydroneopterin 3'-triphosphate <=> 6-Pyruvoyltetrahydropterin. 7,8-Dihydroneopterin 3'-triphosphate <=> 6-Pyruvoyltetrahydropterin + Triphosphate (R04286, EC 4.2.3.12). Catalysed by 6-pyruvoyltetrahydropterin/6-carboxytetrahydropterin synthase: KK2020170_04530.
L-Serine <=> O-Acetyl-L-serine. L-Serine + Acetyl-CoA <=> O-Acetyl-L-serine + CoA (R00586, EC 2.3.1.30). Catalysed by serine O-acetyltransferase: KK2020170_01020.
Ammonia <=> L-Glutamine. ATP + L-Glutamate + Ammonia <=> ADP + Orthophosphate + L-Glutamine (R00253, EC 6.3.1.2). Catalysed by glutamine synthetase: glnA (KK2020170_24330).
2,4-Bis(acetamido)-2,4,6-trideoxy-beta-L-altropyranose <=> Pseudaminic acid. 2,4-Bis(acetamido)-2,4,6-trideoxy-beta-L-altropyranose + Phosphoenolpyruvate + H2O <=> Pseudaminic acid + Orthophosphate (R09841, EC 2.5.1.97). Catalysed by pseudaminic acid synthase: KK2020170_15430.
(2R)-3-Sulfolactate <=> 3-Sulfopyruvate. (2R)-3-Sulfolactate + NAD+ <=> 3-Sulfopyruvate + NADH + H+ (R07136, EC 1.1.1.37). Catalysed by malate dehydrogenase: mdh.
L-Arginine <=> L-Ornithine + Urea. L-Arginine + H2O <=> L-Ornithine + Urea (R00551, EC 3.5.3.1). Catalysed by arginase: rocF (KK2020170_01600).
Iminoaspartate <=> Quinolinate. Quinolinate + 2 H2O + Orthophosphate <=> Iminoaspartate + Glycerone phosphate (R04292, EC 2.5.1.72). Catalysed by quinolinate synthase: nadA (KK2020170_12240).
L-Serine <=> Pyruvate. L-Serine <=> Pyruvate + Ammonia (R00220, EC 4.3.1.17). Catalysed by L-serine dehydratase: sdaA (KK2020170_19070).
UDP-2-acetamido-2-deoxy-alpha-D-ribo-hex-3-uluronate <=> UDP-2-acetamido-3-amino-2,3-dideoxy-alpha-D-glucuronate. UDP-2-acetamido-2-deoxy-alpha-D-ribo-hex-3-uluronate + L-Glutamate <=> UDP-2-acetamido-3-amino-2,3-dideoxy-alpha-D-glucuronate + 2-Oxoglutarate (R10141, EC 2.6.1.98). Catalysed by UDP-2-acetamido-2-deoxy-ribo-hexuluronate aminotransferase: porR (KK2020170_03090).
(S)-Malate <=> Pyruvate + CO2. (S)-Malate + NADP+ <=> Pyruvate + CO2 + NADPH + H+ (R00216, EC 1.1.1.40). Catalysed by malate dehydrogenase (oxaloacetate-decarboxylating)(NADP+): maeB (KK2020170_10130).
Sulfate <=> Adenylyl sulfate. ATP + Sulfate <=> Diphosphate + Adenylyl sulfate (R00529, EC 2.7.7.4). Catalysed by sulfate adenylyltransferase subunit 1: cysN (KK2020170_01440); sulfate adenylyltransferase subunit 2: cysD (KK2020170_01450).
Adenylyl sulfate <=> 3'-Phosphoadenylyl sulfate. ATP + Adenylyl sulfate <=> ADP + 3'-Phosphoadenylyl sulfate (R00509, EC 2.7.1.25). Catalysed by adenylylsulfate kinase: cysC (KK2020170_01460).
UDP-alpha-D-galactose <=> UDP-glucose. UDP-glucose <=> UDP-alpha-D-galactose (R00291, EC 5.1.3.2). Catalysed by UDP-glucose 4-epimerase: galE (KK2020170_03080).
alpha-Carotene <=> Zeinoxanthin. alpha-Carotene + 2 Reduced ferredoxin + H+ + Oxygen <=> Zeinoxanthin + 2 Oxidized ferredoxin + H2O (R07530, EC 1.14.15.24). Catalysed by beta-carotene 3-hydroxylase: crtZ.
Canthaxanthin <=> Phoenicoxanthin. Canthaxanthin + 2 Reduced ferredoxin + H+ + Oxygen <=> Phoenicoxanthin + 2 Oxidized ferredoxin + H2O (R07568, EC 1.14.15.24). Catalysed by beta-carotene 3-hydroxylase: crtZ.
Phoenicoxanthin <=> Astaxanthin. Phoenicoxanthin + 2 Reduced ferredoxin + H+ + Oxygen <=> Astaxanthin + 2 Oxidized ferredoxin + H2O (R07572, EC 1.14.15.24). Catalysed by beta-carotene 3-hydroxylase: crtZ.
Prephenate <=> Phenylpyruvate. Prephenate <=> Phenylpyruvate + H2O + CO2 (R01373, EC 4.2.1.51). Catalysed by prephenate dehydratase: pheA (KK2020170_10750).
Phenylpyruvate <=> L-Phenylalanine. L-Phenylalanine + 2-Oxoglutarate <=> Phenylpyruvate + L-Glutamate (R00694, EC 2.6.1.1, 2.6.1.9). Catalysed by aspartate aminotransferase: aspC1, aspC2; histidinol-phosphate aminotransferase: hisC.
L-Arogenate <=> L-Phenylalanine. L-Arogenate <=> L-Phenylalanine + H2O + CO2 (R00691, EC 4.2.1.51). Catalysed by prephenate dehydratase: pheA.
L-Glutamate 5-semialdehyde <=> L-Glutamate. L-Glutamate 5-semialdehyde + NADP+ + H2O <=> L-Glutamate + NADPH + H+ (R13148, EC 1.2.1.88). Catalysed by 1-pyrroline-5-carboxylate dehydrogenase: pruA (KK2020170_02970).
Hexadecanoic acid <=> Palmitoyl-CoA. ATP + Hexadecanoic acid + CoA <=> AMP + Palmitoyl-CoA + Diphosphate (R01280, EC 6.2.1.3). Catalysed by long-chain-fatty-acid---CoA ligase: fadD (KK2020170_21620).
D-Ribose 5-phosphate <=> 5-Phospho-alpha-D-ribose 1-diphosphate. ATP + D-Ribose 5-phosphate <=> AMP + 5-Phospho-alpha-D-ribose 1-diphosphate (R01049, EC 2.7.6.1). Catalysed by ribose-phosphate pyrophosphokinase: prsA (KK2020170_05070).
2-Oxoadipate <=> Glutaryl-CoA. 2-Oxoadipate + CoA + NAD+ <=> Glutaryl-CoA + CO2 + NADH + H+ (R01933, EC 1.2.1.-). Catalysed by dihydrolipoyl dehydrogenase: lpdA2, lpdA1; 2-oxoglutarate dehydrogenase E2 component (dihydrolipoamide succinyltransferase): sucB, bfmBB.
Malonyl-[acyl-carrier protein] + Hexadecanoyl-[acp] <=> 3-Oxostearoyl-[acp]. Hexadecanoyl-[acp] + Malonyl-[acyl-carrier protein] <=> 3-Oxostearoyl-[acp] + Acyl-carrier protein + CO2 (R07762, EC 2.3.1.179). Catalysed by 3-oxoacyl-[acyl-carrier-protein] synthase II: fabF.
(2E)-Octadecenoyl-[acp] <=> Octadecanoyl-[acyl-carrier protein]. (2E)-Octadecenoyl-[acp] + NADH + H+ <=> Octadecanoyl-[acyl-carrier protein] + NAD+ (R07765, EC 1.3.1.9). Catalysed by enoyl-[acyl-carrier protein] reductase I: KK2020170_23640.
Links beta-Carotene and Zeaxanthin. beta-Carotene + 4 Reduced ferredoxin + 2 H+ + 2 Oxygen <=> Zeaxanthin + 4 Oxidized ferredoxin + 2 H2O (R09747, EC 1.14.15.24). Catalysed by beta-carotene 3-hydroxylase: crtZ.
Hexadecanoyl-[acp] <=> Hexadecenoyl-[acyl-carrier protein]. Hexadecanoyl-[acp] + 2 Reduced ferredoxin + Oxygen + 2 H+ <=> Hexadecenoyl-[acyl-carrier protein] + 2 Oxidized ferredoxin + 2 H2O (R08161, EC 1.14.19.2). Catalysed by acyl-[acyl-carrier protein] desaturase: KK2020170_07890.
Acetoacetyl-CoA <=> Acetoacetate. Succinyl-CoA + Acetoacetate <=> Succinate + Acetoacetyl-CoA (R00410, EC 2.8.3.5). Catalysed by 3-oxoacid CoA-transferase subunit A: atoD (KK2020170_07480); 3-oxoacid CoA-transferase subunit B: atoA (KK2020170_07470).
Propanoyl-CoA <=> 2-Methylacetoacetyl-CoA. Propanoyl-CoA + Acetyl-CoA <=> CoA + 2-Methylacetoacetyl-CoA (R00927, EC 2.3.1.16). Catalysed by acetyl-CoA acyltransferase: KK2020170_21660.
L-Glutamate <=> L-Glutamine. L-Glutamine + H2O <=> L-Glutamate + Ammonia (R00256, EC 3.5.1.2, 6.3.5.5). Catalysed by glutaminase: glsA (KK2020170_15230); carbamoyl-phosphate synthase large subunit: carB; carbamoyl-phosphate synthase small subunit: carA.
L-Glutamate <=> D-Glutamate (R00260, EC 5.1.1.3). Catalysed by glutamate racemase: murI (KK2020170_10420).
L-Glutamate <=> (S)-1-Pyrroline-5-carboxylate. (S)-1-Pyrroline-5-carboxylate + NAD+ + 2 H2O <=> L-Glutamate + NADH + H+ (R00707, EC 1.2.1.88). Catalysed by 1-pyrroline-5-carboxylate dehydrogenase: pruA.
(4R)-4-Hydroxy-2-oxoglutarate <=> L-erythro-4-Hydroxyglutamate. L-erythro-4-Hydroxyglutamate + 2-Oxoglutarate <=> (4R)-4-Hydroxy-2-oxoglutarate + L-Glutamate (R05052, EC 2.6.1.1). Catalysed by aspartate aminotransferase: aspC1, aspC2.
L-erythro-4-Hydroxyglutamate <=> L-1-Pyrroline-3-hydroxy-5-carboxylate. L-1-Pyrroline-3-hydroxy-5-carboxylate + NAD+ + 2 H2O <=> L-erythro-4-Hydroxyglutamate + NADH + H+ (R04444, EC 1.2.1.88). Catalysed by 1-pyrroline-5-carboxylate dehydrogenase: pruA.
L-erythro-4-Hydroxyglutamate <=> L-1-Pyrroline-3-hydroxy-5-carboxylate. L-1-Pyrroline-3-hydroxy-5-carboxylate + NADP+ + 2 H2O <=> L-erythro-4-Hydroxyglutamate + NADPH + H+ (R04445, EC 1.2.1.88). Catalysed by 1-pyrroline-5-carboxylate dehydrogenase: pruA.
L-erythro-4-Hydroxyglutamate <=> L-4-Hydroxyglutamate semialdehyde. L-erythro-4-Hydroxyglutamate + NADH + H+ <=> L-4-Hydroxyglutamate semialdehyde + NAD+ + H2O (R05051, EC 1.2.1.88). Catalysed by 1-pyrroline-5-carboxylate dehydrogenase: pruA.
Glycine <=> L-2-Amino-3-oxobutanoic acid. Acetyl-CoA + Glycine <=> CoA + L-2-Amino-3-oxobutanoic acid (R00371, EC 2.3.1.29). Catalysed by glycine C-acetyltransferase: kbl (KK2020170_05500), KK2020170_17210.
Glycine <=> L-Threonine. L-Threonine <=> Glycine + Acetaldehyde (R00751, EC 4.1.2.48). Catalysed by threonine aldolase: ltaE (KK2020170_20670).
alpha-Aminopropiononitrile <=> Alanine. alpha-Aminopropiononitrile + 2 H2O <=> Alanine + Ammonia (R03542, EC 3.5.5.1). Catalysed by nitrilase: KK2020170_19780.
gamma-Amino-gamma-cyanobutanoate <=> Glutamate. gamma-Amino-gamma-cyanobutanoate + 2 H2O <=> Glutamate + Ammonia (R01887, EC 3.5.5.1). Catalysed by nitrilase: KK2020170_19780.
Acetate <=> Acetyl adenylate. ATP + Acetate <=> Diphosphate + Acetyl adenylate (R00316, EC 6.2.1.1). Catalysed by acetyl-CoA synthetase: acsA.
Acetyl adenylate <=> Acetyl-CoA. Acetyl adenylate + CoA <=> AMP + Acetyl-CoA (R00236, EC 6.2.1.1). Catalysed by acetyl-CoA synthetase: acsA.
alpha-D-Ribose 1,2-cyclic phosphate 5-phosphate <=> D-Ribose 1,5-bisphosphate. alpha-D-Ribose 1,2-cyclic phosphate 5-phosphate + H2O <=> D-Ribose 1,5-bisphosphate (R10205, EC 3.1.4.55). Catalysed by phosphoribosyl 1,2-cyclic phosphate phosphodiesterase: phnP (KK2020170_17740).
Pyruvate <=> Acetyl-CoA. Pyruvate + CoA + NAD+ <=> Acetyl-CoA + CO2 + NADH + H+ (R00209, EC 1.2.1.104). Catalysed by pyruvate dehydrogenase E1 component subunit alpha: pdhA (KK2020170_11150); pyruvate dehydrogenase E1 component subunit beta: pdhB (KK2020170_03310); dihydrolipoyl dehydrogenase: lpdA2, lpdA1; pyruvate dehydrogenase E2 component (dihydrolipoyllysine-residue acetyltransferase): pdhC (KK2020170_11160).
L-Cysteate <=> 3-Sulfopyruvate. L-Cysteate + 2-Oxoglutarate <=> 3-Sulfopyruvate + L-Glutamate (R02433, EC 2.6.1.1). Catalysed by aspartate aminotransferase: aspC1, aspC2.
D-Alanine <=> D-Alanyl-D-alanine. ATP + 2 D-Alanine <=> ADP + Orthophosphate + D-Alanyl-D-alanine (R01150, EC 6.3.2.4). Catalysed by D-alanine-D-alanine ligase: ddl (KK2020170_17790).
3-Sulfinylpyruvate <=> 3-Sulfino-L-alanine. 3-Sulfino-L-alanine + 2-Oxoglutarate <=> 3-Sulfinylpyruvate + L-Glutamate (R02619, EC 2.6.1.1). Catalysed by aspartate aminotransferase: aspC1, aspC2.
Mercaptopyruvate <=> L-Cysteine. L-Cysteine + 2-Oxoglutarate <=> Mercaptopyruvate + Glutamate (R00896, EC 2.6.1.1). Catalysed by aspartate aminotransferase: aspC1, aspC2.
Phosphoenolpyruvate <=> Pyruvate. Nucleoside triphosphate + Pyruvate <=> NDP + Phosphoenolpyruvate (R02320, EC 2.7.1.40). Catalysed by pyruvate kinase: pykA.
2-Oxoglutarate <=> Succinyl-CoA. 2-Oxoglutarate + CoA + NAD+ <=> Succinyl-CoA + CO2 + NADH + H+ (R08549, EC 1.2.1.105). Catalysed by 2-oxoglutarate dehydrogenase E1 component: sucA; dihydrolipoyl dehydrogenase: lpdA2, lpdA1; 2-oxoglutarate dehydrogenase E2 component (dihydrolipoamide succinyltransferase): sucB, bfmBB.
D-Glutamate <=> D-Glutamine. D-Glutamine + H2O <=> D-Glutamate + Ammonia (R01579, EC 3.5.1.2). Catalysed by glutaminase: glsA.
Phenylpyruvate <=> 2-Hydroxyphenylacetate. Phenylpyruvate + Oxygen <=> 2-Hydroxyphenylacetate + CO2 (R01372, EC 1.13.11.27). Catalysed by 4-hydroxyphenylpyruvate dioxygenase: hppD.
2,5-Dihydroxybenzoate <=> Maleylpyruvate. 2,5-Dihydroxybenzoate + Oxygen <=> Maleylpyruvate (R02656, EC 1.13.11.4). Catalysed by gentisate 1,2-dioxygenase: KK2020170_19770.
L-Phenylalanine <=> 2-Phenylacetamide. L-Phenylalanine + Oxygen <=> 2-Phenylacetamide + CO2 (R00698, EC 1.11.1.21). Catalysed by catalase-peroxidase: katG (KK2020170_18840).
L-Phenylalanine <=> L-Tyrosine. Tetrahydrobiopterin + L-Phenylalanine + Oxygen <=> Dihydrobiopterin + L-Tyrosine + H2O (R01795, EC 1.14.16.1). Catalysed by phenylalanine-4-hydroxylase: phhA (KK2020170_12730).
4-Coumaryl alcohol <=> p-Hydroxyphenyl lignin (R04007, EC 1.11.1.21). Catalysed by catalase-peroxidase: katG.
Coniferyl alcohol <=> Guaiacyl lignin (R02596, EC 1.11.1.21). Catalysed by catalase-peroxidase: katG.
Sinapyl alcohol <=> Syringyl lignin (R03919, EC 1.11.1.21). Catalysed by catalase-peroxidase: katG.
Itaconate <=> Itaconyl-CoA. ATP + Itaconate + CoA <=> ADP + Orthophosphate + Itaconyl-CoA (R02404, EC 6.2.1.5). Catalysed by succinyl-CoA synthetase alpha subunit: sucD; succinyl-CoA synthetase beta subunit: sucC.
Glycerone phosphate <=> Methylglyoxal. Glycerone phosphate <=> Methylglyoxal + Orthophosphate (R01016, EC 4.2.3.3). Catalysed by methylglyoxal synthase: mgsA (KK2020170_20330).
GTP <=> Guanosine 3'-diphosphate 5'-triphosphate. ATP + GTP <=> AMP + Guanosine 3'-diphosphate 5'-triphosphate (R00429, EC 2.7.6.5). Catalysed by GTP diphosphokinase / guanosine-3',5'-bis(diphosphate) 3'-diphosphatase: relA (KK2020170_15690).
Guanosine 3'-diphosphate 5'-triphosphate <=> Guanosine 3',5'-bis(diphosphate). Guanosine 3'-diphosphate 5'-triphosphate + H2O <=> Guanosine 3',5'-bis(diphosphate) + Orthophosphate (R03409, EC 3.6.1.11, 3.6.1.40). Catalysed by exopolyphosphatase / guanosine-5'-triphosphate,3'-diphosphate pyrophosphatase: ppx (KK2020170_19410).
Guanosine 3',5'-bis(diphosphate) <=> GDP. Guanosine 3',5'-bis(diphosphate) + H2O <=> GDP + Diphosphate (R00336, EC 3.1.7.2). Catalysed by GTP diphosphokinase / guanosine-3',5'-bis(diphosphate) 3'-diphosphatase: relA.
GDP <=> GTP. GTP + Pyruvate <=> GDP + Phosphoenolpyruvate (R00430, EC 2.7.1.40). Catalysed by pyruvate kinase: pykA.
Xanthosine 5'-phosphate <=> Xanthosine. Xanthosine 5'-phosphate + H2O <=> Xanthosine + Orthophosphate (R02719, EC 3.1.3.5). Catalysed by 5'-nucleotidase: KK2020170_23730; 5'/3'-nucleotidase: surE.
Xanthosine <=> Xanthine. Xanthosine + Orthophosphate <=> Xanthine + alpha-D-Ribose 1-phosphate (R02297, EC 2.4.2.1). Catalysed by purine-nucleoside phosphorylase: deoD.
dGTP <=> Deoxyguanosine. dGTP + H2O <=> Deoxyguanosine + Triphosphate (R01856, EC 3.1.5.1). Catalysed by dGTPase: dgt (KK2020170_04230).
Deoxyguanosine <=> dGMP. dGMP + H2O <=> Deoxyguanosine + Orthophosphate (R01968, EC 3.1.3.5). Catalysed by 5'-nucleotidase: KK2020170_23730; 5'/3'-nucleotidase: surE.
Deoxyguanosine <=> Guanine. Deoxyguanosine + Orthophosphate <=> Guanine + 2-Deoxy-D-ribose 1-phosphate (R01969, EC 2.4.2.1). Catalysed by purine-nucleoside phosphorylase: deoD.
GTP <=> dGTP. GTP + Formate <=> dGTP + CO2 + H2O (R11633, EC 1.1.98.6). Catalysed by ribonucleoside-triphosphate reductase (formate): nrdD (KK2020170_12270).
Dihydrofolate <=> Folate. Dihydrofolate + NAD+ <=> Folate + NADH + H+ (R02235, EC 1.5.1.3). Catalysed by dihydrofolate reductase: dfrA.
Folate <=> Tetrahydrofolate. Tetrahydrofolate + 2 NAD+ <=> Folate + 2 NADH + 2 H+ (R00937, EC 1.5.1.3). Catalysed by dihydrofolate reductase: dfrA.
Folinic acid <=> 5,10-Methenyltetrahydrofolate. ATP + Folinic acid + H+ <=> ADP + Orthophosphate + 5,10-Methenyltetrahydrofolate (R02301, EC 6.3.3.2). Catalysed by 5-formyltetrahydrofolate cyclo-ligase: ygfA (KK2020170_05770).
Tetrahydrofolate <=> 10-Formyltetrahydrofolate. L-Methionyl-tRNA + 10-Formyltetrahydrofolate <=> Tetrahydrofolate + N-Formylmethionyl-tRNA (R03940, EC 2.1.2.9). Catalysed by methionyl-tRNA formyltransferase: fmt (KK2020170_25450).
Tetrahydrofolate <=> 5,10-Methenyltetrahydrofolate. 5'-Phosphoribosylglycinamide + 5,10-Methenyltetrahydrofolate + H2O <=> 5'-Phosphoribosyl-N-formylglycinamide + Tetrahydrofolate (R04326, EC 2.1.2.2). Catalysed by phosphoribosylglycinamide formyltransferase 1: purN.
Folate <=> Tetrahydrofolate. Tetrahydrofolate + 2 NADP+ <=> Folate + 2 NADPH + 2 H+ (R00940, EC 1.5.1.3). Catalysed by dihydrofolate reductase: dfrA.
Dihydrofolate <=> Folate. Dihydrofolate + NADP+ <=> Folate + NADPH + H+ (R02236, EC 1.5.1.3). Catalysed by dihydrofolate reductase: dfrA.
L-Methionine <=> Methanethiol. O-Acetyl-L-homoserine + Methanethiol <=> L-Methionine + Acetate (R00651, EC 2.5.1.49). Catalysed by O-acetylhomoserine (thiol)-lyase: metY (KK2020170_10590).
Adenosine <=> Adenine. Adenosine + Orthophosphate <=> Adenine + alpha-D-Ribose 1-phosphate (R01561, EC 2.4.2.1). Catalysed by purine-nucleoside phosphorylase: deoD.
